One subsystem of AGORA2 Klebsiella pneumoniae subsp rhinoscleris ATCC 13884, a genome-scale metabolic model of Klebsiella pneumoniae subsp rhinoscleris ATCC 13884, version 2.01: 28 reactions and 56 genes.
Reactions are grouped by the subsystem they have in other AGORA2 strains.

1. ATP:D-allose 6-phosphotransferase
   D-Allose + ATP <-> ADP + D-Allose 6-phosphate + H+  (cytoplasm)
   Genes: WP_004140619.1

2. D-Fructose 2-phosphate phosphatase
   beta-D-Fructose 2-phosphate + H2O <-> D-Fructose + H+ + phosphate  (cytoplasm)
   Genes: WP_002911505.1

3. Hexokinase (D-Fructose:ATP), EC 2.7.1.1, 2.7.1.4
   ATP + D-Fructose -> ADP + D-Fructose 6-phosphate + H+  (cytoplasm)

4. ADP:D-fructose-6-phosphate 1-phosphotransferase
   ADP + D-Fructose 6-phosphate <-> AMP + D-Fructose 1,6-bisphosphate + H+  (cytoplasm)
   Genes: BN1223_RS15895 or BN1223_RS08210 or WP_024622907.1 or BN1223_RS01895 or WP_032451784.1

5. mannitol-1-phosphate 5-dehydrogenase, EC 1.1.1.17
   D-Mannitol 1-phosphate + NAD+ <-> D-Fructose 6-phosphate + H+ + NADH  (cytoplasm)
   Genes: BN1223_RS14425 or WP_004145239.1 or BN1223_RS14425 or WP_004145239.1

6. Mannose-6-Phosphate Isomerase, EC 5.3.1.8
   D-Mannose 6-phosphate <-> D-Fructose 6-phosphate  (cytoplasm)
   Genes: BN1223_RS10285 or WP_004140035.1 or BN1223_RS16185 or BN1223_RS03585

7. sorbitol-6-phosphate dehydrogenase, EC 1.1.1.140
   NAD+ + D-Sorbitol 6-phosphate <-> D-Fructose 6-phosphate + H+ + NADH  (cytoplasm)
   Genes: BN1223_RS11730 or BN1223_RS24375 or BN1223_RS11730 or BN1223_RS24375

8. Ketohexokinase, EC 2.7.1.3
   ATP + D-Fructose -> ADP + D-Fructose 1-phosphate + H+  (cytoplasm)
   Genes: BN1223_RS26795

9. D-Fructose 1-Phosphate D-Glyceraldehyde-3-Phosphate-Lyase, EC 4.1.2.13
   D-Fructose 1-phosphate <-> Dihydroxyacetone phosphate + D-Glyceraldehyde  (cytoplasm)
   Genes: BN1223_RS07505 or BN1223_RS08215 or WP_032451747.1

10. L-fuculose 1-phosphate aldolase, EC 4.1.2.17
   L-Fuculose 1-phosphate <-> Dihydroxyacetone phosphate + (S)-lactaldehyde  (cytoplasm)
   Genes: BN1223_RS03000 or BN1223_RS06865

11. Rhamnulose-1-phosphate aldolase, EC 4.1.2.19
   L-Rhamnulose 1-phosphate <-> Dihydroxyacetone phosphate + (S)-lactaldehyde  (cytoplasm)
   Genes: WP_020953284.1 or BN1223_RS25120

12. Triokinase, EC 2.7.1.28
   ATP + D-Glyceraldehyde -> ADP + Glyceraldehyde 3-phosphate + H+  (cytoplasm)
   Genes: BN1223_RS16005 or WP_004143433.1 or WP_004142819.1 or WP_004892790.1 or BN1223_RS02875 or BN1223_RS24350

13. D-mannitol dehydrogenase, EC 1.1.1.67, 1.1.1.11
   D-Mannitol + NAD+ <-> D-Fructose + H+ + NADH  (cytoplasm)
   Genes: BN1223_RS10480

14. xylose isomerase, EC 5.3.1.5
   D-glucose <-> D-Fructose  (cytoplasm)
   Genes: WP_004145694.1 or WP_004872522.1 or BN1223_RS13790 or BN1223_RS14505 or WP_002922139.1 or BN1223_RS11765 or WP_002884631.1

15. ATP:erythritol 4-phosphotransferase
   ATP + Erythritol <-> ADP + D-Erythritol 4-phosphate  (cytoplasm)
   Genes: WP_004873089.1 or BN1223_RS11530

16. Fructose-2, 6-Bisphosphate 2-Phosphatase, EC 3.1.3.46
   beta-D-fructofuranose 2,6-bisphosphate(4-) + H2O -> D-Fructose 6-phosphate + phosphate  (cytoplasm)
   Genes: BN1223_RS24990 or BN1223_RS03245

17. L-fucose isomerase, EC 5.3.1.25
   L-fucose <-> L-fuculose  (cytoplasm)
   Genes: BN1223_RS03010 or WP_004142876.1

18. L-fuculokinase, EC 2.7.1.51
   ATP + L-fuculose -> ADP + L-Fuculose 1-phosphate + H+  (cytoplasm)
   Genes: BN1223_RS03015 or WP_004142878.1

19. Fucokinase, EC 2.7.1.52
   ATP + L-fucose -> ADP + L-Fucose 1-phosphate + H+  (cytoplasm)
   Genes: BN1223_RS10775 or WP_002912941.1

20. Hexokinase (D-Mannose:ATP), EC 2.7.1.1, 2.7.1.7
   ATP + D-Mannose -> ADP + H+ + D-Mannose 6-phosphate  (cytoplasm)

21. Phosphomannomutase, EC 5.4.2.8
   D-Mannose 1-phosphate <-> D-Mannose 6-phosphate  (cytoplasm)
   Genes: BN1223_RS10280 or WP_004899416.1

22. Mannose-1-Phosphate Guanylyltransferase (GDP), EC 2.7.7.22
   GDP + H+ + D-Mannose 1-phosphate -> GDP-alpha-D-mannose(2-) + phosphate  (cytoplasm)
   Genes: BN1223_RS10285 or BN1223_RS10285

23. Alpha-galactosidase (EC 3.2.1.22)
   H2O + mannotriose (beta-1,4) <-> D-Galactose + Melibiose  (cytoplasm)
   Genes: BN1223_RS25160 or WP_020946915.1

24. L-rhamnose isomerase, EC 5.3.1.14
   L-Rhamnose <-> L-Rhamnulose  (cytoplasm)

25. rhamnulokinase, EC 2.7.1.5
   ATP + L-Rhamnulose -> ADP + H+ + L-Rhamnulose 1-phosphate  (cytoplasm)
   Genes: BN1223_RS25110 or WP_002882885.1

26. D-Sorbitol Dehydrogenase (D-Fructose Producing), EC 1.1.1.14, 1.1.1.15
   NAD+ + D-glucitol -> D-Fructose + H+ + NADH  (cytoplasm)

27. D-Sorbitol oxidoreductase
   NADP+ + D-glucitol <-> H+ + NADPH + L-Sorbose  (cytoplasm)

28. salicylaldehyde:NAD+ oxidoreductase
   H2O + NAD+ + Salicylaldehyde <-> 2 H+ + NADH + Salicylic acid, o-Hydroxybenzoic acid  (cytoplasm)
   Genes: WP_002913227.1 or WP_002920570.1 or BN1223_RS15180

Genes: WP_004140619.1, BN1223_RS15895, BN1223_RS08210, WP_024622907.1, BN1223_RS01895, WP_032451784.1, WP_002911505.1, WP_004873089.1, BN1223_RS11530, BN1223_RS07505, BN1223_RS08215, WP_032451747.1, BN1223_RS24990, BN1223_RS03245, BN1223_RS03010, WP_004142876.1, BN1223_RS03015, WP_004142878.1, BN1223_RS03000, BN1223_RS06865, BN1223_RS10775, WP_002912941.1, BN1223_RS26795, BN1223_RS14425, WP_004145239.1, BN1223_RS10285, WP_004140035.1, BN1223_RS16185, BN1223_RS03585, BN1223_RS25160, WP_020946915.1, BN1223_RS10480, BN1223_RS10280, WP_004899416.1, BN1223_RS25110, WP_002882885.1, WP_020953284.1, BN1223_RS25120, BN1223_RS11730, BN1223_RS24375, WP_002913227.1, WP_002920570.1, BN1223_RS15180, BN1223_RS16005, WP_004143433.1, WP_004142819.1, WP_004892790.1, BN1223_RS02875, BN1223_RS24350, WP_004145694.1, WP_004872522.1, BN1223_RS13790, BN1223_RS14505, WP_002922139.1, BN1223_RS11765, WP_002884631.1

Subsystem: Fructose and mannose metabolism